One subsystem of Lactobacillus salivarius strain KLW006 (Tjmoutinho/Lactobacillus), a genome-scale metabolic model of Ligilactobacillus salivarius: 6 reactions and 2 genes.
The model file names no subsystems; reactions are grouped by the subsystem or pathway that their identifiers have in BiGG, VMH, KEGG or MetaCyc, so a group may be only a fragment of its pathway.

1. (2S,3S)-3-hydroxy-2-methylbutanoyl-CoA:NAD+ oxidoreductase, EC 1.1.1.178, 1.1.1.35
   NAD + 2-methyl-3-hydroxy-butyryl-CoA <=> NADH + H+ + 2-Methylacetoacetyl-CoA  (cytosol)
   Genes: 1624__SBML_DOT`SBML_DOT__peg_._163 or 1624__SBML_DOT`SBML_DOT__peg_._163

2. L-Isoleucine:2-oxoglutarate aminotransferase, EC 2.6.1.42
   2-Oxoglutarate + L-Isoleucine <=> L-Glutamate + 3MOP  (cytosol)
   Genes: 1624__SBML_DOT`SBML_DOT__peg_._1313

3. L-Valine:2-oxoglutarate aminotransferase, EC 2.6.1.42, 2.6.1.6
   2-Oxoglutarate + L-Valine <=> L-Glutamate + 3-Methyl-2-oxobutanoate  (cytosol)
   Genes: 1624__SBML_DOT`SBML_DOT__peg_._1313

4. L-Leucine:2-oxoglutarate aminotransferase, EC 2.6.1.42, 2.6.1.6, 2.6.1.67
   2-Oxoglutarate + L-Leucine <=> L-Glutamate + 4MOP  (cytosol)
   Genes: 1624__SBML_DOT`SBML_DOT__peg_._1313

5. acetyl-CoA:propanoyl-CoA 2-C-acetyltransferase, EC 2.3.1.16, 2.3.1.9
   Acetyl-CoA + Propionyl-CoA => CoA + 2-Methylacetoacetyl-CoA  (cytosol)

6. (2S,3S)-3-Hydroxy-2-methylbutanoyl-CoA hydro-liase, EC 4.2.1.17
   2-methyl-3-hydroxy-butyryl-CoA => H2O + Tiglyl-CoA  (cytosol)

Genes: 1624__SBML_DOT`SBML_DOT__peg_._163, 1624__SBML_DOT`SBML_DOT__peg_._1313

Subsystem: Valine, leucine and isoleucine degradation